One subsystem of R_gnavus (DriesClose/Validation-PaRMMoSaHN), a genome-scale metabolic model of an organism or community that the file does not name: 4 reactions and 2 genes.

1. N-Acetyl-D-glucosamine-6-phosphate amidohydrolase, EC 3.5.1.25, 3.5.1.80
   H2O + N-Acetyl-D-glucosamine 6-phosphate → Acetate + D-Glucosamine phosphate  (cytosol)
   Genes: BPNJPA_10840
   KEGG R02059; MetaNetX MNXR95528

2. N-Acetyl-D-galactosamine 6-phosphate amidohydrolase, EC 3.5.1.25, 3.5.1.80
   H2O + N-Acetyl-D-galactosamine 6-phosphate ⇌ Acetate + D-Galactosamine 6-phosphate  (cytosol)
   Genes: BPNJPA_10840
   KEGG R05168; MetaNetX MNXR109369

3. D-glucosamine-6-phosphate aminohydrolase (ketol isomerizing), EC 3.5.99.6, 5.3.1.10
   H2O + D-Glucosamine phosphate → NH3 + D-fructose-6-phosphate  (cytosol)
   Genes: BPNJPA_03075
   KEGG R00765; MetaNetX MNXR99905

4. D-glucosamine-6-phosphate aminohydrolase (ketol isomerizing), EC 3.5.99.6, 5.3.1.10
   H2O + D-Glucosamine phosphate → NH3 + 6-O-phosphonato-beta-D-fructofuranose  (cytosol)
   Genes: BPNJPA_03075

Genes: BPNJPA_03075, BPNJPA_10840

Subsystem: N-acetylglucosamine degradation I